One subsystem of Lactobacillus gasseri strain 505 (Tjmoutinho/Lactobacillus), a genome-scale metabolic model of Lactobacillus gasseri: 6 reactions and 4 genes.
The model file names no subsystems; reactions are grouped by the subsystem or pathway that their identifiers have in BiGG, VMH, KEGG or MetaCyc, so a group may be only a fragment of its pathway.

- H2O + NAD + D-Erythrose4-phosphate → NADH + 2 H+ + 4-Phosphoerythronate in the cytosol. D-erythrose 4-phosphate:NAD+ oxidoreductase (EC 1.2.1.72), encoded by 1596__SBML_DOT&SBML_DOT__peg_._1218.
- ATP + Pyridoxal ⇌ ADP + Pyridoxal phosphate + H+ in the cytosol. ATP:pyridoxal 5'-phosphotransferase (EC 2.7.1.35), encoded by 1596__SBML_DOT&SBML_DOT__peg_._125 or 1596__SBML_DOT&SBML_DOT__peg_._1713.
- H2O + 4-(Phosphonooxy)-threonine → Phosphate + 4-Hydroxy-L-threonine in the cytosol. O-Phospho-4-hydroxy-L-threonine phospho-lyase (adding water) (EC 4.2.3.1), encoded by 1596__SBML_DOT&SBML_DOT__peg_._1711.
- ATP + Pyridoxol ⇌ ADP + H+ + Pyridoxine phosphate in the cytosol. ATP:pyridoxine 5'-phosphotransferase (EC 2.7.1.-, 2.7.1.35), encoded by 1596__SBML_DOT&SBML_DOT__peg_._125 or 1596__SBML_DOT&SBML_DOT__peg_._1713.
- ATP + PM ⇌ ADP + H+ + Pyridoxamine phosphate in the cytosol. ATP:pyridoxal 5'-phosphotransferase (EC 2.7.1.35), encoded by 1596__SBML_DOT&SBML_DOT__peg_._125 or 1596__SBML_DOT&SBML_DOT__peg_._1713.
- L-Glutamine + Glyceraldehyde3-phosphate + D-Ribulose5-phosphate → 3 H2O + Phosphate + Pyridoxal phosphate + L-Glutamate + H+ in the cytosol. Pyridoxal 5-phosphate synthase, no gene assigned.

Subsystem: Vitamin B6 metabolism